AGORA2 Bacillus subtilis subsp subtilis str NCIB 3610: Vitamin B2 metabolism
Organism: Bacillus subtilis subsp subtilis str NCIB 3610
13 reactions and 16 genes.

1. 3,4-Dihydroxy-2-butanone-4-phosphate synthase (DB4PS), EC 4.1.99.12
   D-ribulose 5-phosphate(2-) → 3,4-dihydroxy-2-butanone 4-phosphate + Formate + H+  (cytosol)
   Genes: 535026.3.2482_6.peg
   MetaNetX MNXR26412

2. riboflavin synthase (RBFSa), EC 2.5.1.9
   4-(1-D-Ribitylamino)-5-aminouracil + 3,4-dihydroxy-2-butanone 4-phosphate → 6,7-Dimethyl-8-(1-D-ribityl)lumazine + 2 H2O + phosphate  (cytosol)
   Genes: 535026.3.2481_8.peg
   MetaNetX MNXR82301

3. riboflavin synthase (RBFSb), EC 2.5.1.9
   2 6,7-Dimethyl-8-(1-D-ribityl)lumazine → 4-(1-D-Ribitylamino)-5-aminouracil + Riboflavin  (cytosol)
   Genes: 535026.3.2483_10.peg
   MetaNetX MNXR84099

4. Riboflavin Kinase (RBFK), EC 2.7.1.26
   ATP + Riboflavin → ADP + FMN + H+  (cytosol)
   Genes: 535026.3."1802_19_17.peg or 535026.3.3128_17".peg
   KEGG R00549; MetaNetX MNXR103429

5. FMN Adenylyltransferase (FMNAT), EC 2.7.7.2
   ATP + FMN + H+ → FAD + Diphosphate  (cytosol)
   Genes: 535026.3.1802_19_17.peg
   Rhea 17240; KEGG R00161; MetaNetX MNXR95501

6. diaminohydroxyphosphoribosylaminopryrimidine deaminase (25drapp) (DHPPDA2), EC 3.5.4.26
   2,5-Diamino-6-(ribosylamino)-4-(3H)-pyrimidinone 5-phosphate + H2O + H+ → 5-Amino-6-(5-phosphoribosylamino)uracil + Ammonium  (cytosol)
   Genes: 535026.3.2484_2_5.peg

7. 5-amino-6-(5-phosphoribosylamino)uracil reductase (APRAUR), EC 1.1.1.193
   5-Amino-6-(5-phosphoribosylamino)uracil + H+ + NADPH → 5-Amino-6-(5-phosphoribitylamino)uracil + NADP+  (cytosol)
   Genes: 535026.3.2484_2_5.peg
   MetaNetX MNXR745

8. pyrimidine phosphatase (PMDPHT), EC 3.1.3.-
   5-Amino-6-(5-phosphoribitylamino)uracil + H2O → 4-(1-D-Ribitylamino)-5-aminouracil + phosphate  (cytosol)
   Genes: 535026.3.1192.peg
   MetaNetX MNXR4352

9. Ferroxidase (FERO), EC 1.16.3.1
   4 Fe2+ + 4 H+ + O2 → 4 Fe3+ + 2 H2O  (cytosol)
   Genes: BS3610_RS17330 or BS3610_RS18680
   MetaNetX MNXR2250

10. GTP cyclohydrolase II (GTPCII), EC 3.5.4.25
   GTP + 3 H2O → 2,5-Diamino-6-hydroxy-4-(5-phosphoribosylamino)-pyrimidine + Formate + 2 H+ + Diphosphate  (cytosol)
   Genes: 535026.3.2482_6.peg
   MetaNetX MNXR2835

11. diaminohydroxyphosphoribosylaminopyrimidine deaminase (DHPPDA), EC 3.5.4.26
   2,5-Diamino-6-hydroxy-4-(5-phosphoribosylamino)-pyrimidine + H2O + H+ → 5-Amino-6-(5-phosphoribosylamino)uracil + Ammonium  (cytosol)
   Genes: BS3610_RS13490 and BS3610_RS13490
   MetaNetX MNXR82287

12. GTP diphosphokinase (GTPDPK), EC 2.7.6.5
   ATP + GTP → AMP + Guanosine 3-diphosphate 5-triphosphate + H+  (cytosol)
   Genes: BS3610_RS15770 or (BS3610_RS07210 or BS3610_RS21525)
   MetaNetX MNXR69192

13. 5-Nucleotidase (dTMP) (NTD5_a), EC 3.1.3.35, 3.1.3.5, 3.1.3.89
   H2O + NMN → phosphate + N-Ribosylnicotinamide  (cytosol)
   Genes: BS3610_RS05150 or BS3610_RS05945
   MetaNetX MNXR15016